One subsystem of EMBL GEMs Cloacibacillus evryensis DSM 19522, a genome-scale metabolic model of Cloacibacillus evryensis DSM 19522: 4 reactions and 3 genes.
The model file names no subsystems; reactions are grouped by the subsystem or pathway that their identifiers have in BiGG, VMH, KEGG or MetaCyc, so a group may be only a fragment of its pathway.

reaction | equation | compartment | EC | gene rule | PMID
Benzoylsuccinyl-CoA thiolase | CoA + 4 H+ + O-Succinylbenzoyl-CoA <=> Succinyl-CoA + Benzoyl-CoA | cytosol | - | - | -
Succinyl:benzoate CoA transferase | 4 H+ + Succinyl-CoA + Benzoate <=> Succinate + Benzoyl-CoA | cytosol | - | - | -
Succinyl:4-hydroxybenzoate CoA transferase | 4-Hydroxybenzoate + Succinyl-CoA <=> Succinate + 4 hydroxybenoyl CoA | cytosol | - | - | -
4-hydroxybenzoylCoA reducatse | 6 H+ + 4 hydroxybenoyl CoA + Ferredoxin (reduced form 4:2) => H2O + Benzoyl-CoA + Ferredoxin (oxidized form 4:2) | cytosol | - | CLOEV_RS06390 [WP_008711363_1] and CLOEV_RS06395 [WP_008711365_1] and CLOEV_RS06400 [WP_008711368_1] | -

Genes: CLOEV_RS06390, CLOEV_RS06395, CLOEV_RS06400

Subsystem: Aromatic Compound degradation